One subsystem of ecModel_batch (SysBioChalmers/EnzymeConstrained_humanModels), a genome-scale metabolic model of Homo sapiens: 43 reactions and 21 genes.

1. (arm)
   ATP + mannose => pmet_HMR_4490  (cytosol)
   Genes: HKDC1 or HK1 or HK2

2. (No1)
   4.4587e-06 prot_Q2TB90 [extracellular] + pmet_HMR_4490 [cytosol] => ADP [cytosol] + H+ [cytosol] + mannose-6-phosphate [cytosol]
   Genes: HKDC1

3. (arm)
   mannose-6-phosphate => pmet_HMR_4385  (cytosol)
   Genes: POLR3H or PMM1 or ENSG00000140650

4. (No1)
   pmet_HMR_4385 [cytosol] + 6.3131e-05 prot_Q9Y535 [extracellular] => mannose-1-phosphate [cytosol]
   Genes: POLR3H

5. (arm)
   GDP + H+ + mannose-1-phosphate => pmet_HMR_4386  (cytosol)
   Genes: GMPPA or RNF123 or GMPPB or AMIGO3

6. (No1)
   pmet_HMR_4386 [cytosol] + 1.418e-06 prot_Q96IJ6 [extracellular] => GDP-mannose [cytosol] + Pi [cytosol]
   Genes: GMPPA

7. (No1)
   GDP-mannose [cytosol] + 0.00034722 prot_O60547 [extracellular] => GDP-4-dehydro-6-deoxy-D-mannose [cytosol] + H2O [cytosol]
   Genes: GMDS

8. (No1)
   GDP-4-dehydro-6-deoxy-D-mannose [cytosol] + H+ [cytosol] + NADH [cytosol] + 0.00037037 prot_Q13630 [extracellular] => GDP-L-fucose [cytosol] + NAD+ [cytosol]
   Genes: GFUS

9. (No1)
   GDP-L-fucose [cytosol] + PPi [cytosol] + 7.716e-05 prot_O14772 [extracellular] => GTP [cytosol] + H+ [cytosol] + L-fucose-1-phosphate [cytosol]
   Genes: FPGT

10. (reversible) (No1)
   GTP [cytosol] + H+ [cytosol] + L-fucose-1-phosphate [cytosol] + 0.00011111 prot_O14772 [extracellular] => GDP-L-fucose [cytosol] + PPi [cytosol]
   Genes: FPGT

11. (reversible) (No1)
   ADP [cytosol] + H+ [cytosol] + L-fucose-1-phosphate [cytosol] + 0.00073099 prot_Q8N0W3 [extracellular] => 6-deoxy-L-galactose [cytosol] + ATP [cytosol]
   Genes: FCSK

12. (No1)
   6-deoxy-L-galactose [cytosol] + ATP [cytosol] + 0.00073099 prot_Q8N0W3 [extracellular] => ADP [cytosol] + H+ [cytosol] + L-fucose-1-phosphate [cytosol]
   Genes: FCSK

13. (No1)
   GDP-4-dehydro-6-deoxy-D-mannose [cytosol] + H+ [cytosol] + NADPH [cytosol] + 0.00037037 prot_Q13630 [extracellular] => GDP-L-fucose [cytosol] + NADP+ [cytosol]
   Genes: GFUS

14. (No2)
   pmet_HMR_4386 [cytosol] + 2.4155e-07 prot_Q5XPI4 [extracellular] => GDP-mannose [cytosol] + Pi [cytosol]
   Genes: RNF123

15. (No3)
   pmet_HMR_4386 [cytosol] + 1.418e-06 prot_Q9Y5P6 [extracellular] => GDP-mannose [cytosol] + Pi [cytosol]
   Genes: GMPPB

16. (No4)
   pmet_HMR_4386 [cytosol] + 1.418e-06 prot_Q86WK7 [extracellular] => GDP-mannose [cytosol] + Pi [cytosol]
   Genes: AMIGO3

17. (arm)
   GTP + H+ + mannose-1-phosphate => pmet_HMR_4387  (cytosol)
   Genes: GMPPA or GMPPB or AMIGO3

18. (No1)
   1.418e-06 prot_Q96IJ6 [extracellular] + pmet_HMR_4387 [cytosol] => GDP-mannose [cytosol] + PPi [cytosol]
   Genes: GMPPA

19. (No2)
   1.418e-06 prot_Q9Y5P6 [extracellular] + pmet_HMR_4387 [cytosol] => GDP-mannose [cytosol] + PPi [cytosol]
   Genes: GMPPB

20. (No3)
   1.418e-06 prot_Q86WK7 [extracellular] + pmet_HMR_4387 [cytosol] => GDP-mannose [cytosol] + PPi [cytosol]
   Genes: AMIGO3

21. (No2)
   pmet_HMR_4385 [cytosol] + 6.3131e-05 prot_Q92871 [extracellular] => mannose-1-phosphate [cytosol]
   Genes: PMM1

22. (No3)
   pmet_HMR_4385 [cytosol] + 6.3131e-05 prot_O15305 [extracellular] => mannose-1-phosphate [cytosol]
   Genes: ENSG00000140650

23. (reversible) (No1)
   mannose-6-phosphate [cytosol] + 9.2593e-05 prot_P34949 [extracellular] => fructose-6-phosphate [cytosol]
   Genes: MPI

24. (arm)
   ATP + fructose-6-phosphate => pmet_HMR_4297  (cytosol)
   Genes: PFKFB4 or PFKFB2 or PFKFB3

25. (No1)
   pmet_HMR_4297 [cytosol] + 0.0019841 prot_Q16877 [extracellular] => ADP [cytosol] + fructose-2,6-bisphosphate [cytosol] + H+ [cytosol]
   Genes: PFKFB4

26. (arm)
   fructose-2,6-bisphosphate + H2O => pmet_HMR_4706  (cytosol)
   Genes: TIGAR or PFKFB4 or PFKFB2 or PFKFB3

27. (No1)
   pmet_HMR_4706 [cytosol] + 0.0027778 prot_Q9NQ88 [extracellular] => fructose-6-phosphate [cytosol] + Pi [cytosol]
   Genes: TIGAR

28. (No1)
   fructose-6-phosphate [cytosol] + 9.2593e-05 prot_P34949 [extracellular] => mannose-6-phosphate [cytosol]
   Genes: MPI

29. (No2)
   0.00062143 prot_Q16877 [extracellular] + pmet_HMR_4706 [cytosol] => fructose-6-phosphate [cytosol] + Pi [cytosol]
   Genes: PFKFB4

30. (No3)
   0.00062143 prot_O60825 [extracellular] + pmet_HMR_4706 [cytosol] => fructose-6-phosphate [cytosol] + Pi [cytosol]
   Genes: PFKFB2

31. (No4)
   0.00062143 prot_Q16875 [extracellular] + pmet_HMR_4706 [cytosol] => fructose-6-phosphate [cytosol] + Pi [cytosol]
   Genes: PFKFB3

32. (No2)
   pmet_HMR_4297 [cytosol] + 0.0019841 prot_O60825 [extracellular] => ADP [cytosol] + fructose-2,6-bisphosphate [cytosol] + H+ [cytosol]
   Genes: PFKFB2

33. (No3)
   pmet_HMR_4297 [cytosol] + 0.0019841 prot_Q16875 [extracellular] => ADP [cytosol] + fructose-2,6-bisphosphate [cytosol] + H+ [cytosol]
   Genes: PFKFB3

34. (No2)
   4.4587e-06 prot_P19367 [extracellular] + pmet_HMR_4490 [cytosol] => ADP [cytosol] + H+ [cytosol] + mannose-6-phosphate [cytosol]
   Genes: HK1

35. (No3)
   4.4587e-06 prot_P52789 [extracellular] + pmet_HMR_4490 [cytosol] => ADP [cytosol] + H+ [cytosol] + mannose-6-phosphate [cytosol]
   Genes: HK2

36. (No1)
   D-glucitol [cytosol] + NAD+ [cytosol] + 0.00010288 prot_Q00796 [extracellular] => fructose [cytosol] + H+ [cytosol] + NADH [cytosol]
   Genes: SORD

37. (arm)
   ATP + fructose => pmet_HMR_4319  (cytosol)
   Genes: HKDC1 or HK1 or HK2

38. (No1)
   4.4587e-06 prot_Q2TB90 [extracellular] + pmet_HMR_4319 [cytosol] => ADP [cytosol] + fructose-6-phosphate [cytosol] + H+ [cytosol]
   Genes: HKDC1

39. (No2)
   4.4587e-06 prot_P19367 [extracellular] + pmet_HMR_4319 [cytosol] => ADP [cytosol] + fructose-6-phosphate [cytosol] + H+ [cytosol]
   Genes: HK1

40. (No3)
   4.4587e-06 prot_P52789 [extracellular] + pmet_HMR_4319 [cytosol] => ADP [cytosol] + fructose-6-phosphate [cytosol] + H+ [cytosol]
   Genes: HK2

41. (reversible) (No1)
   fructose [cytosol] + H+ [cytosol] + NADH [cytosol] + 1.4111e-05 prot_Q00796 [extracellular] => D-glucitol [cytosol] + NAD+ [cytosol]
   Genes: SORD

42. (No1)
   D-glucitol [cytosol] + NADP+ [cytosol] + 1.9425e-06 prot_P15121 [extracellular] => glucose [cytosol] + H+ [cytosol] + NADPH [cytosol]
   Genes: AKR1B1

43. (reversible) (No1)
   glucose [cytosol] + H+ [cytosol] + NADPH [cytosol] + 1.9425e-06 prot_P15121 [extracellular] => D-glucitol [cytosol] + NADP+ [cytosol]
   Genes: AKR1B1

Subsystem: Fructose and mannose metabolism